One subsystem of AraGEM2010_copy (LucianaMartins26/DielModels), a genome-scale metabolic model of Arabidopsis thaliana: 16 reactions and 13 genes.
The model file names no subsystems; reactions are grouped by the subsystem or pathway that their identifiers have in BiGG, VMH, KEGG or MetaCyc, so a group may be only a fragment of its pathway.

- Malonyl-CoA -> Acetyl-CoA + CO2_c in the c_Day. malonyl-CoA decarboxylase family protein, no gene assigned.
- L-Aspartate_c -> CO2_c + beta-Alanine in the c_Day. glutamate decarboxylase 2 (GAD 2), no gene assigned.
- ATP_c + (R)-Pantoate + beta-Alanine -> AMP_c + Pantothenate + Pyrophosphate_c in the c_Day. pantoate-beta-alanine ligase, encoded by PANC.
- 3-Oxopropanoate + CoA_c + NAD+ -> Acetyl-CoA + CO2_c + H+_c + NADH in the c_Day. methylmalonate-semialdehyde dehydrogenase, putative, no gene assigned.
- FAD + Propanoyl-CoA <-> FADH2 + Propenoyl-CoA in the c_Day. acyl-CoA dehydrogenase-related, encoded by IBR3.
- 3-Hydroxypropionyl-CoA <-> H2O_c + Propenoyl-CoA in the c_Day. enoyl-CoA hydratase/isomerase family protein, encoded by MFP2 or ECHIA or AT4G16800 or AIM1.
- H2O_c + NAD+ + beta-Aminopropion aldehyde -> NADH + beta-Alanine in the c_Day. aldehyde dehydrogenase, mitochondrial (ALDH3), encoded by ALDH2B7 or ALDH7B4 or ALDH2B4 or ALDH3I1.
- 1,3-Diaminopropane + H2O_c + Oxygen_c -> H2O2 + NH3_c + beta-Aminopropion aldehyde in the c_Day. copper amine oxidase, putative, encoded by AT2G42490 or AT3G43670 or AO1.
- Malonyl-CoA -> Acetyl-CoA + CO2_c in the c_Night. malonyl-CoA decarboxylase family protein, no gene assigned.
- L-Aspartate_c -> CO2_c + beta-Alanine in the c_Night. glutamate decarboxylase 2 (GAD 2), no gene assigned.
- ATP_c + (R)-Pantoate + beta-Alanine -> AMP_c + Pantothenate + Pyrophosphate_c in the c_Night. pantoate-beta-alanine ligase, encoded by PANC.
- 3-Oxopropanoate + CoA_c + NAD+ -> Acetyl-CoA + CO2_c + H+_c + NADH in the c_Night. methylmalonate-semialdehyde dehydrogenase, putative, no gene assigned.
- FAD + Propanoyl-CoA <-> FADH2 + Propenoyl-CoA in the c_Night. acyl-CoA dehydrogenase-related, encoded by IBR3.
- 3-Hydroxypropionyl-CoA <-> H2O_c + Propenoyl-CoA in the c_Night. enoyl-CoA hydratase/isomerase family protein, encoded by MFP2 or ECHIA or AT4G16800 or AIM1.
- H2O_c + NAD+ + beta-Aminopropion aldehyde -> NADH + beta-Alanine in the c_Night. aldehyde dehydrogenase, mitochondrial (ALDH3), encoded by ALDH2B7 or ALDH7B4 or ALDH2B4 or ALDH3I1.
- 1,3-Diaminopropane + H2O_c + Oxygen_c -> H2O2 + NH3_c + beta-Aminopropion aldehyde in the c_Night. copper amine oxidase, putative, encoded by AT2G42490 or AT3G43670 or AO1.

Subsystem: beta-Alanine metabolism